One subsystem of m9-EX_glc_e7.44-EX_h2o2_e0.5-oxidative_stress_7minContext_Model (extrevaro/e-merlin), a genome-scale metabolic model of Pseudomonas putida KT2440: 13 reactions and 18 genes.
The model file names no subsystems; reactions are grouped by the subsystem or pathway that their identifiers have in BiGG, VMH, KEGG or MetaCyc, so a group may be only a fragment of its pathway.

- ATP C10H12N5O13P3 + L-Aspartate <=> 4-Phospho-L-aspartate + ADP C10H12N5O10P2 in the cytosol. Aspartate kinase (EC 2.7.2.4), encoded by PP_4473.
- L-Aspartate 4-semialdehyde + NADP+ + Phosphate <=> 4-Phospho-L-aspartate + H+ + NADPH in the cytosol. Aspartate-semialdehyde dehydrogenase (EC 1.2.1.11), encoded by PP_1989.
- L-Homoserine + NADP+ <=> L-Aspartate 4-semialdehyde + H+ + NADPH in the cytosol. Homoserine dehydrogenase (NADPH) (EC 1.1.1.3), encoded by PP_0664 or PP_1470.
- L-Aspartate 4-semialdehyde + Pyruvate => 2,3-Dihydrodipicolinate + H+ + 2 H2O in the cytosol. Dihydrodipicolinate synthase, encoded by PP_1237.
- 2,3-Dihydrodipicolinate + H+ + NADPH => NADP+ + 2,3,4,5-Tetrahydrodipicolinate in the cytosol. Dihydrodipicolinate reductase (NADPH) (EC 1.3.1.26), encoded by PP_4725.
- H2O + Succinyl-CoA + 2,3,4,5-Tetrahydrodipicolinate => CoA + N-Succinyl-2-L-amino-6-oxoheptanedioate in the cytosol. Tetrahydrodipicolinate succinylase (EC 2.3.1.117), encoded by PP_1530.
- 2-Oxoglutarate + N-Succinyl-LL-2,6-diaminoheptanedioate <=> L-Glutamate + N-Succinyl-2-L-amino-6-oxoheptanedioate in the cytosol. Succinyldiaminopimelate transaminase (EC 2.6.1.17), encoded by PP_1588 or PP_4481.
- H2O + N-Succinyl-LL-2,6-diaminoheptanedioate => LL-2,6-Diaminoheptanedioate + Succinate in the cytosol. Succinyl-diaminopimelate desuccinylase (EC 3.5.1.18), encoded by PP_1525.
- LL-2,6-Diaminoheptanedioate <=> Meso-2,6-Diaminoheptanedioate in the cytosol. Diaminopimelate epimerase (EC 5.1.1.7), encoded by PP_3790 or PP_5228.
- Meso-2,6-Diaminoheptanedioate + H+ => CO2 + L-Lysine in the cytosol. Diaminopimelate decarboxylase (EC 4.1.1.20), encoded by PP_2077 or PP_5227.
- H+ + L-Lysine => 1,5-Diaminopentane + CO2 in the cytosol. Lysine decarboxylase (EC 4.1.1.18), encoded by PP_4140.
- H2O + O-Phospho-L-homoserine => Phosphate + L-Threonine in the cytosol. Threonine synthase (EC 4.2.3.1), encoded by PP_0662 or PP_1471.
- L-Threonine <=> Acetaldehyde + Glycine in the cytosol. Threonine aldolase (EC 4.1.2.48, 4.1.2.5), encoded by PP_0321.

Subsystem: Threonine and Lysine Metabolism